Pyruvate metabolism in Bradyrhizobium japonicum USDA 6
Subsystem of AGORA 1.03 Bradyrhizobium japonicum USDA 6, a genome-scale metabolic model of Bradyrhizobium japonicum USDA 6. It holds 17 reactions and 44 genes.

- Aminoacetaldehyde + Water + Nicotinamide adenine dinucleotide ⇌ Glycine + 2 proton + Nicotinamide adenine dinucleotide - reduced in the cytosol. aldehyde dehydrogenase (aminoacetaldehyde, nad[c]), encoded by g.23376.CDS.4074 or g.23376.CDS.4998 or g.23376.CDS.945 or g.23376.CDS.6109 or g.23376.CDS.132 or g.23376.CDS.4978 or g.23376.CDS.6704 or g.23376.CDS.7292 or g.23376.CDS.5600 or g.23376.CDS.6178 or g.23376.CDS.8294.
- Acetyl-CoA + Carboxybiotin-carboxyl-carrier protein → Holocarboxylase (biotin covalent bound to Lys residue of apoC) + Malonyl-CoA in the cytosol. Acetyl-CoA:carbon-dioxide ligase (ADP-forming), encoded by g.23376.CDS.854 and g.23376.CDS.186.
- carbon dioxide + Nicotinamide adenine dinucleotide - reduced + Succinyl-CoA → 2-Oxoglutarate + Coenzyme A + Nicotinamide adenine dinucleotide in the cytosol. 2-Oxogluterate synthase, encoded by 1037409.3.peg.416 or 1037409.3.peg.418 or 1037409.3.peg.420.
- D-Glyceraldehyde + proton + Nicotinamide adenine dinucleotide - reduced ⇌ Glycerol + Nicotinamide adenine dinucleotide in the cytosol. alcohol dehydrogenase (glycerol) (EC 1.1.1.21, 1.1.1.72), encoded by g.23376.CDS.8734 or g.23376.CDS.4873 or g.23376.CDS.7766 or g.23376.CDS.5573 or g.23376.CDS.8633 or g.23376.CDS.7066 or g.23376.CDS.6907 or g.23376.CDS.1432.
- glycerone + Phosphoenolpyruvate → Dihydroxyacetone phosphate + pyruvate in the cytosol. Dihydroxyacetone phosphotransferase (EC 2.7.1.121), encoded by g.23376.CDS.2465 or g.23376.CDS.2465 or g.23376.CDS.2306 or g.23376.CDS.2550 or g.23376.CDS.2027.
- 2 Ferricytochrome c + (S)-lactate ⇌ 2 Ferrocytochrome C + 2 proton + pyruvate in the cytosol. L-Lactate dehydrogenase, reversible, encoded by g.23376.CDS.1534 or g.23376.CDS.2509.
- Water + pyruvate + Ubiquinone-8 → acetate + carbon dioxide + Ubiquinol-8 in the cytosol. pyruvate oxidase, encoded by g.23376.CDS.2931.
- acetate + ATP ⇌ Acetyl phosphate + ADP in the cytosol. acetate kinase (EC 2.7.2.1, 2.7.2.15), encoded by g.23376.CDS.3214 or g.23376.CDS.7908 or g.23376.CDS.5080.
- Acetyl phosphate + Water → acetate + proton + hydrogenphosphate in the cytosol. acylphosphatase (2) (EC 3.6.1.7), encoded by g.23376.CDS.4634.
- Acetyl-CoA + hydrogenphosphate ⇌ Acetyl phosphate + Coenzyme A in the cytosol. phosphotransacetylase (EC 2.3.1.8), encoded by g.23376.CDS.5900.
- (S)-lactate → acetaldehyde + Formate in the cytosol. S lactate acetaldehyde lyase formate forming, irreversible, encoded by g.23376.CDS.4507.
- (S)-lactaldehyde + Nicotinamide adenine dinucleotide phosphate ⇌ proton + methylglyoxal + Nicotinamide adenine dinucleotide phosphate - reduced in the cytosol. (S)-Lactaldehyde:NADP+ oxidoreductase (EC 1.1.1.283, 1.2.1.49), encoded by g.23376.CDS.3788.
- Reduced glutathione + methylglyoxal → (R)-S-lactoylglutathionate(1-) in the cytosol. Lactoylglutathione Lyase (EC 4.4.1.5), encoded by g.23376.CDS.6770 or g.23376.CDS.3619 or g.23376.CDS.5029 or g.23376.CDS.1139.
- Water + (R)-S-lactoylglutathionate(1-) → Reduced glutathione + proton + (R)-lactate in the cytosol. Hydroxyacylglutathione Hydrolase (EC 3.1.2.6), encoded by g.23376.CDS.576.
- (S)-lactate + Ubiquinone-8 → pyruvate + Ubiquinol-8 in the cytosol. L-Lactate dehydrogenase (ubiquinone) (EC 1.1.2.3), encoded by g.23376.CDS.2509 or g.23376.CDS.1534.
- (S)-lactate + Menaquinone 8 → Menaquinol 8 + pyruvate in the cytosol. L-Lactate dehydrogenase (menaquinone) (EC 1.1.2.3), encoded by g.23376.CDS.2509 or g.23376.CDS.1534.
- carbon dioxide + Water + Phosphoenolpyruvate → proton + Oxaloacetate + hydrogenphosphate in the cytosol. phosphoenolpyruvate carboxylase (EC 4.1.1.31), encoded by g.23376.CDS.6453.